dTDP-L-daunosamine biosynthesis in an organism or community that the file does not name
Subsystem of LF82 (PaulineGHG/aucomana), a genome-scale metabolic model of an organism or community that the file does not name. It holds 3 reactions and 3 genes.

1. glucose-1-phosphate thymidylyltransferase 2
   dTTP + H+ + α-D-glucopyranose 1-phosphate -> dTDP-α-D-glucose + diphosphate  (cytosol)
   Genes: LF82_1861

2. dTDP-glucose 4,6-dehydratase
   dTDP-α-D-glucose -> H2O + dTDP-4-dehydro-6-deoxy-α-D-glucopyranose  (cytosol)
   Genes: LF82_1860

3. dTDP-4-dehydro-6-deoxy-D-glucose 3,5-epimerase
   dTDP-4-dehydro-6-deoxy-α-D-glucopyranose -> dTDP-4-dehydro-β-L-rhamnose  (cytosol)
   Genes: LF82_2428